One subsystem of BiGG (Jingyi-Cai/OptME), a genome-scale metabolic model of an organism or community that the file does not name: 2863 reactions (part 3 of 15).
The model file names no subsystems; reactions are grouped by the subsystem or pathway that their identifiers have in BiGG, VMH, KEGG or MetaCyc, so a group may be only a fragment of its pathway.

- L-Citrulline [cytosol] + L-Histidine [extracellular space] ⇌ L-Citrulline [extracellular space] + L-Histidine [cytosol]. Y+LAT2 Utilized transport, no gene assigned.
- L-Citrulline [extracellular space] + L-Tyrosine [cytosol] → L-Citrulline [cytosol] + L-Tyrosine [extracellular space]. Amino Acid-Polyamine-Organocation (APC) TCDB:2.A.3.8.15, no gene assigned.
- L-Citrulline [cytosol] + L-Glutamine [extracellular space] + Sodium [extracellular space] → L-Citrulline [extracellular space] + L-Glutamine [cytosol] + Sodium [cytosol]. Y+LAT2 Utilized transport, no gene assigned.
- L-Citrulline [extracellular space] + L-Leucine [cytosol] → L-Citrulline [cytosol] + L-Leucine [extracellular space]. Amino Acid-Polyamine-Organocation (APC) TCDB:2.A.3.8.15, no gene assigned.
- L-Citrulline [cytosol] + Sodium [extracellular space] + L-Serine [extracellular space] → L-Citrulline [extracellular space] + Sodium [cytosol] + L-Serine [cytosol]. Y+LAT2 Utilized transport, no gene assigned.
- L-Citrulline [extracellular space] + L-Valine [cytosol] → L-Citrulline [cytosol] + L-Valine [extracellular space]. Amino Acid-Polyamine-Organocation (APC) TCDB:2.A.3.8.15, no gene assigned.
- L-Citrulline [cytosol] + Sodium [extracellular space] + L-Tryptophan [extracellular space] → L-Citrulline [extracellular space] + Sodium [cytosol] + L-Tryptophan [cytosol]. Y+LAT2 Utilized transport, no gene assigned.
- L-Citrulline [cytosol] ⇌ L-Citrulline [extracellular space]. Amino Acid-Polyamine-Organocation (APC) TCDB:2.A.3.3.2, no gene assigned.
- L-Citrulline [cytosol] + L-Lysine [extracellular space] ⇌ L-Citrulline [extracellular space] + L-Lysine [cytosol]. Y+LAT2 Utilized transport, no gene assigned.
- L-Citrulline [extracellular space] + Glycine [cytosol] → L-Citrulline [cytosol] + Glycine [extracellular space]. Amino Acid-Polyamine-Organocation (APC) TCDB:2.A.3.8.15, no gene assigned.
- L-Citrulline [cytosol] + Sodium [extracellular space] + L-Tyrosine [extracellular space] → L-Citrulline [extracellular space] + Sodium [cytosol] + L-Tyrosine [cytosol]. Y+LAT2 Utilized transport, no gene assigned.
- L-Citrulline [extracellular space] + L-Serine [cytosol] → L-Citrulline [cytosol] + L-Serine [extracellular space]. Amino Acid-Polyamine-Organocation (APC) TCDB:2.A.3.8.15, no gene assigned.
- L-Citrulline [cytosol] + L-Leucine [extracellular space] + Sodium [extracellular space] → L-Citrulline [extracellular space] + L-Leucine [cytosol] + Sodium [cytosol]. Y+LAT2 Utilized transport, no gene assigned.
- L-Citrulline [extracellular space] + L-Methionine [cytosol] → L-Citrulline [cytosol] + L-Methionine [extracellular space]. Amino Acid-Polyamine-Organocation (APC) TCDB:2.A.3.8.15, no gene assigned.
- L-Citrulline [cytosol] + Sodium [extracellular space] + L-Proline [extracellular space] → L-Citrulline [extracellular space] + Sodium [cytosol] + L-Proline [cytosol]. Y+LAT2 Utilized transport, no gene assigned.
- L-Citrulline [extracellular space] + L-Tryptophan [cytosol] → L-Citrulline [cytosol] + L-Tryptophan [extracellular space]. Amino Acid-Polyamine-Organocation (APC) TCDB:2.A.3.8.15, no gene assigned.
- L-Citrulline [cytosol] + Sodium [extracellular space] + L-Valine [extracellular space] → L-Citrulline [extracellular space] + Sodium [cytosol] + L-Valine [cytosol]. Y+LAT2 Utilized transport, no gene assigned.
- L-Citrulline [extracellular space] + L-Phenylalanine [cytosol] → L-Citrulline [cytosol] + L-Phenylalanine [extracellular space]. Amino Acid-Polyamine-Organocation (APC) TCDB:2.A.3.8.15, no gene assigned.
- L-Citrulline [cytosol] + L-Homoserine [extracellular space] + Sodium [extracellular space] → L-Citrulline [extracellular space] + L-Homoserine [cytosol] + Sodium [cytosol]. Y+LAT2 Utilized transport, no gene assigned.
- L-Citrulline [extracellular space] + L-Cysteine [cytosol] → L-Citrulline [cytosol] + L-Cysteine [extracellular space]. Amino Acid-Polyamine-Organocation (APC) TCDB:2.A.3.8.15, no gene assigned.
- L-Citrulline [cytosol] + L-Isoleucine [extracellular space] + Sodium [extracellular space] → L-Citrulline [extracellular space] + L-Isoleucine [cytosol] + Sodium [cytosol]. Y+LAT2 Utilized transport, no gene assigned.
- L-Citrulline [extracellular space] + L-Proline [cytosol] → L-Citrulline [cytosol] + L-Proline [extracellular space]. Amino Acid-Polyamine-Organocation (APC) TCDB:2.A.3.8.15, no gene assigned.
- L-Citrulline [cytosol] + Glycine [extracellular space] + Sodium [extracellular space] → L-Citrulline [extracellular space] + Glycine [cytosol] + Sodium [cytosol]. Y+LAT2 Utilized transport, no gene assigned.
- L-Citrulline [extracellular space] + L-Threonine [cytosol] → L-Citrulline [cytosol] + L-Threonine [extracellular space]. Amino Acid-Polyamine-Organocation (APC) TCDB:2.A.3.8.15, no gene assigned.
- L-Alanine [extracellular space] + L-Citrulline [cytosol] + Sodium [extracellular space] → L-Alanine [cytosol] + L-Citrulline [extracellular space] + Sodium [cytosol]. Y+LAT2 Utilized transport, no gene assigned.
- L-Citrulline [extracellular space] + L-Homoserine [cytosol] → L-Citrulline [cytosol] + L-Homoserine [extracellular space]. Amino Acid-Polyamine-Organocation (APC) TCDB:2.A.3.8.15, no gene assigned.
- L-Citrulline [cytosol] + L-Methionine [extracellular space] + Sodium [extracellular space] → L-Citrulline [extracellular space] + L-Methionine [cytosol] + Sodium [cytosol]. Y+LAT2 Utilized transport, no gene assigned.
- L-Citrulline [extracellular space] + L-Isoleucine [cytosol] → L-Citrulline [cytosol] + L-Isoleucine [extracellular space]. Amino Acid-Polyamine-Organocation (APC) TCDB:2.A.3.8.15, no gene assigned.
- L-Citrulline [cytosol] + Sodium [extracellular space] + L-Phenylalanine [extracellular space] → L-Citrulline [extracellular space] + Sodium [cytosol] + L-Phenylalanine [cytosol]. Y+LAT2 Utilized transport, no gene assigned.
- L-Cysteine [extracellular space] + L-Phenylalanine [cytosol] ⇌ L-Cysteine [cytosol] + L-Phenylalanine [extracellular space]. Transport of L-Cysteine into the cell and efflux of L-Phenylalanine out of the cell by LAT2 on the basolateral surfaces of kidney and intestine and Amino Acid-Polyamine-Organocation (APC) TCDB:2.A.3.8.1, no gene assigned.
- L-Cysteine [cytosol] + Sodium [extracellular space] + L-Serine [extracellular space] → L-Cysteine [extracellular space] + Sodium [cytosol] + L-Serine [cytosol]. L-serine/L-cysteine Na-dependent exchange (Ser-L in), no gene assigned.
- L-Cysteine [extracellular space] + Sodium [extracellular space] → L-Cysteine [cytosol] + Sodium [cytosol]. L-cysteine reversible transport via sodium symport, no gene assigned.
- L-Cysteine [cytosol] + Sodium [extracellular space] + L-Threonine [extracellular space] → L-Cysteine [extracellular space] + Sodium [cytosol] + L-Threonine [cytosol]. L-cysteine/L-threonine Na-dependent exchange (Thr-L in), no gene assigned.
- L-Cysteine [extracellular space] + H+ [cytosol] + Sodium [extracellular space] ⇌ L-Cysteine [cytosol] + H+ [extracellular space] + Sodium [cytosol]. Transport of L-Cysteine into the cell coupled with co-transport with Sodium and counter transport with proton by SNAT5 transporter., no gene assigned.
- L-Cysteine [cytosol] + L-Serine [extracellular space] ⇌ L-Cysteine [extracellular space] + L-Serine [cytosol]. Amino Acid-Polyamine-Organocation (APC) TCDB:2.A.3.8.1, no gene assigned.
- L-Cysteine [extracellular space] + L-Leucine [cytosol] ⇌ L-Cysteine [cytosol] + L-Leucine [extracellular space]. Amino Acid-Polyamine-Organocation (APC) TCDB:2.A.3.8.1, no gene assigned.
- L-Cysteine [extracellular space] + L-Proline [cytosol] ⇌ L-Cysteine [cytosol] + L-Proline [extracellular space]. Amino Acid-Polyamine-Organocation (APC) TCDB:2.A.3.8.1, no gene assigned.
- L-Cysteine [extracellular space] + L-Valine [cytosol] ⇌ L-Cysteine [cytosol] + L-Valine [extracellular space]. Amino Acid-Polyamine-Organocation (APC) TCDB:2.A.3.8.1, no gene assigned.
- L-Cysteine [extracellular space] + L-Threonine [cytosol] ⇌ L-Cysteine [cytosol] + L-Threonine [extracellular space]. Amino Acid-Polyamine-Organocation (APC) TCDB:2.A.3.8.1, no gene assigned.
- L-Cysteine [extracellular space] + L-Homoserine [cytosol] ⇌ L-Cysteine [cytosol] + L-Homoserine [extracellular space]. Amino Acid-Polyamine-Organocation (APC) TCDB:2.A.3.8.1, no gene assigned.
- L-Cysteine [cytosol] + Glycine [extracellular space] + Sodium [extracellular space] → L-Cysteine [extracellular space] + Glycine [cytosol] + Sodium [cytosol]. Y+LAT2 Utilized transport, no gene assigned.
- L-Cysteine [extracellular space] + Sodium [extracellular space] + L-Tryptophan [cytosol] → L-Cysteine [cytosol] + Sodium [cytosol] + L-Tryptophan [extracellular space]. Y+LAT2 Utilized transport, no gene assigned.
- L-Cysteine [cytosol] + Sodium [extracellular space] + L-Tryptophan [extracellular space] → L-Cysteine [extracellular space] + Sodium [cytosol] + L-Tryptophan [cytosol]. Y+LAT2 Utilized transport, no gene assigned.
- L-Cysteine [extracellular space] + Sodium [extracellular space] + L-Tyrosine [cytosol] → L-Cysteine [cytosol] + Sodium [cytosol] + L-Tyrosine [extracellular space]. Y+LAT2 Utilized transport, no gene assigned.
- L-Cysteine [cytosol] + L-Leucine [extracellular space] + Sodium [extracellular space] → L-Cysteine [extracellular space] + L-Leucine [cytosol] + Sodium [cytosol]. Y+LAT2 Utilized transport, no gene assigned.
- L-Cysteine [extracellular space] + L-Leucine [cytosol] + Sodium [extracellular space] → L-Cysteine [cytosol] + L-Leucine [extracellular space] + Sodium [cytosol]. Y+LAT2 Utilized transport, no gene assigned.
- L-Cysteine [cytosol] + Sodium [extracellular space] + L-Proline [extracellular space] → L-Cysteine [extracellular space] + Sodium [cytosol] + L-Proline [cytosol]. Y+LAT2 Utilized transport, no gene assigned.
- L-Cysteine [extracellular space] + Sodium [extracellular space] + L-Valine [cytosol] → L-Cysteine [cytosol] + Sodium [cytosol] + L-Valine [extracellular space]. Y+LAT2 Utilized transport, no gene assigned.
- L-Cysteine [cytosol] + L-Lysine [extracellular space] → L-Cysteine [extracellular space] + L-Lysine [cytosol]. Amino Acid-Polyamine-Organocation (APC) TCDB:2.A.3.8.15, no gene assigned.
- L-Cysteine [extracellular space] + L-Homoserine [cytosol] + Sodium [extracellular space] → L-Cysteine [cytosol] + L-Homoserine [extracellular space] + Sodium [cytosol]. Y+LAT2 Utilized transport, no gene assigned.
- L-Cysteine [cytosol] + Ornithine [extracellular space] → L-Cysteine [extracellular space] + Ornithine [cytosol]. Amino Acid-Polyamine-Organocation (APC) TCDB:2.A.3.8.15, no gene assigned.
- L-Cysteine [extracellular space] + L-Lysine [cytosol] + Sodium [extracellular space] → L-Cysteine [cytosol] + L-Lysine [extracellular space] + Sodium [cytosol]. Y+LAT2 Utilized transport, no gene assigned.
- L-Cysteine [extracellular space] + H+ [extracellular space] ⇌ L-Cysteine [cytosol] + H+ [cytosol]. L cysteine reversible transport via proton symport, no gene assigned.
- L-Cysteine [extracellular space] + L-Glutamine [cytosol] ⇌ L-Cysteine [cytosol] + L-Glutamine [extracellular space]. L-cysteine/L-glutamine reversible exchanger, no gene assigned.
- L-Cysteine [cytosol] + Glycine [extracellular space] ⇌ L-Cysteine [extracellular space] + Glycine [cytosol]. L-cysteine/glycine exchanger, no gene assigned.
- L-Cysteine [extracellular space] + Sodium [extracellular space] + Ornithine [cytosol] → L-Cysteine [cytosol] + Sodium [cytosol] + Ornithine [extracellular space]. Y+LAT2 Utilized transport, no gene assigned.
- L-Cysteine [extracellular space] ⇌ L-Cysteine [cytosol]. L-cysteine transport via diffusion (extracellular to cytosol), no gene assigned.
- L-Cysteine [cytosol] + L-Methionine [extracellular space] ⇌ L-Cysteine [extracellular space] + L-Methionine [cytosol]. Amino Acid-Polyamine-Organocation (APC) TCDB:2.A.3.8.1, no gene assigned.
- Chloride [extracellular space] + L-Cysteine [extracellular space] + Sodium [extracellular space] → Chloride [cytosol] + L-Cysteine [cytosol] + Sodium [cytosol]. Cysteine Transport by B0At3, no gene assigned.
- 2 Chloride [cytosol] + Sulfate [extracellular space] → 2 Chloride [extracellular space] + Sulfate [cytosol]. Sulfate transport via chloride countertransport (2:2), no gene assigned.
- Beta-Alanine [extracellular space] + Chloride [extracellular space] + 2 Sodium [extracellular space] → Beta-Alanine [cytosol] + Chloride [cytosol] + 2 Sodium [cytosol]. Transport of beta alanine into the intestinal cells by beta transport system, no gene assigned.
- Beta-Alanine [cytosol] + ATP [cytosol] + H2O [cytosol] → ADP [cytosol] + Beta-Alanine [extracellular space] + H+ [cytosol] + Phosphate [cytosol]. B-Alanine Secretion via Secretory Vesicle (ATP Driven), no gene assigned.
- Beta-Alanine [extracellular space] + 2 Chloride [extracellular space] + 3 Sodium [extracellular space] → Beta-Alanine [cytosol] + 2 Chloride [cytosol] + 3 Sodium [cytosol]. HMR 9602, no gene assigned.
- 3 Beta-Alanine [cytosol] + ATP [cytosol] + H2O [cytosol] → ADP [cytosol] + 3 Beta-Alanine [extracellular space] + H+ [cytosol] + Phosphate [cytosol]. B-alanine secretion via secretory vesicle (ATP driven), no gene assigned.
- Beta-Alanine [cytosol] ⇌ Beta-Alanine [extracellular space]. Amino acid transporter ATB0+ Facilitated diffusion, no gene assigned.
- Chloride [cytosol] + Bicarbonate [extracellular space] + Sodium [extracellular space] ⇌ Chloride [extracellular space] + Bicarbonate [cytosol] + Sodium [cytosol]. Sodium-driven chloride bicarbonate exchanger, no gene assigned.
- Chloride [extracellular space] + L-Isoleucine [extracellular space] + 2 Sodium [extracellular space] → Chloride [cytosol] + L-Isoleucine [cytosol] + 2 Sodium [cytosol]. Transport of L-Isoleucine into the intestinal cells by ATB0 transporter, no gene assigned.
- Chloride [extracellular space] + H+ [cytosol] ⇌ Chloride [cytosol] + H+ [extracellular space]. Chloride:proton antiporter (2:1), no gene assigned.
- Chloride [extracellular space] + Glycine betaine [extracellular space] + Sodium [extracellular space] ⇌ Chloride [cytosol] + Glycine betaine [cytosol] + Sodium [cytosol]. Betaine Transport by Bgt, no gene assigned.
- 4-Aminobutanoate [extracellular space] + Chloride [extracellular space] + Sodium [extracellular space] ⇌ 4-Aminobutanoate [cytosol] + Chloride [cytosol] + Sodium [cytosol]. GABA Transport by Bgt, no gene assigned.
- 4-Aminobutanoate [cytosol] + ATP [cytosol] + H2O [cytosol] → 4-Aminobutanoate [extracellular space] + ADP [cytosol] + H+ [cytosol] + Phosphate [cytosol]. GABA Secretion via Secretory Vesicle (ATP Driven), no gene assigned.
- 4-Aminobutanoate [extracellular space] + H+ [extracellular space] ⇌ 4-Aminobutanoate [cytosol] + H+ [cytosol]. 4 aminobutyrate reversible transport in via proton symport, no gene assigned.
- 4-Aminobutanoate [extracellular space] + 2 Sodium [extracellular space] ⇌ 4-Aminobutanoate [cytosol] + 2 Sodium [cytosol]. ABUTt4 LPAREN 2 RPAREN r, no gene assigned.
- 3 4-Aminobutanoate [cytosol] + ATP [cytosol] + H2O [cytosol] → 3 4-Aminobutanoate [extracellular space] + ADP [cytosol] + H+ [cytosol] + Phosphate [cytosol]. GABA secretion via secretory vesicle (ATP driven), no gene assigned.
- 4-Aminobutanoate [extracellular space] + 2 Chloride [extracellular space] + 3 Sodium [extracellular space] → 4-Aminobutanoate [cytosol] + 2 Chloride [cytosol] + 3 Sodium [cytosol]. HMR 9604, no gene assigned.
- Malonate; propanedioate [cytosol] + Chloride [extracellular space] ⇌ Malonate; propanedioate [extracellular space] + Chloride [cytosol]. Malonate Transport, Antiport with Chloride, no gene assigned.
- Malonate; propanedioate [cytosol] + Bicarbonate [extracellular space] ⇌ Malonate; propanedioate [extracellular space] + Bicarbonate [cytosol]. Malonate Transport, Antiport with Bicarbonate, no gene assigned.
- Malonate; propanedioate [cytosol] ⇌ Malonate; propanedioate [extracellular space]. HMR 7903, no gene assigned.
- Bicarbonate [cytosol] + Prostaglandin E1 [extracellular space] ⇌ Bicarbonate [extracellular space] + Prostaglandin E1 [cytosol]. Prostaglandin transport via bicarbonate countertransport, no gene assigned.
- Bicarbonate [cytosol] + Prostaglandin E2 [extracellular space] ⇌ Bicarbonate [extracellular space] + Prostaglandin E2 [cytosol]. Prostaglandin transport via bicarbonate countertransport, no gene assigned.
- Bicarbonate [cytosol] + Prostaglandin I2 [extracellular space] ⇌ Bicarbonate [extracellular space] + Prostaglandin I2 [cytosol]. Prostaglandin I2 transport, no gene assigned.
- H+ [extracellular space] + Bicarbonate [extracellular space] → H+ [cytosol] + Bicarbonate [cytosol]. Hco3 transport, no gene assigned.
- 2 Bicarbonate [cytosol] + Sulfate [extracellular space] → 2 Bicarbonate [extracellular space] + Sulfate [cytosol]. Sulfate transport via bicarbonate countertransport, no gene assigned.
- Cholate c [extracellular space] + Bicarbonate [cytosol] ⇌ Cholate c [cytosol] + Bicarbonate [extracellular space]. Cholate transport via bicarbonate countertransport, no gene assigned.
- ATP [cytosol] + Cholate c [cytosol] + H2O [cytosol] → ADP [cytosol] + Cholate c [extracellular space] + H+ [cytosol] + Phosphate [cytosol]. ABC bile acid transporter, no gene assigned.
- Cholate c [extracellular space] + 2 Sodium [extracellular space] → Cholate c [cytosol] + 2 Sodium [cytosol]. Cholate transport via sodium cotransport, no gene assigned.
- Cholate c [extracellular space] + Reduced glutathione [cytosol] + Bicarbonate [cytosol] ⇌ Cholate c [cytosol] + Reduced glutathione [extracellular space] + Bicarbonate [extracellular space]. Resistance-Nodulation-Cell Division (RND) TCDB:2.A.60.1.14, no gene assigned.
- S-glutathionyl-ethacrynic-acid [cytosol] + Cholate c [extracellular space] + Bicarbonate [cytosol] ⇌ S-glutathionyl-ethacrynic-acid [extracellular space] + Cholate c [cytosol] + Bicarbonate [extracellular space]. Resistance-Nodulation-Cell Division (RND) TCDB:2.A.60.1.14, no gene assigned.
- Tauroursodeoxycholate [extracellular space] + S-glutathionyl-ethacrynic-acid [cytosol] + Bicarbonate [cytosol] ⇌ Tauroursodeoxycholate [cytosol] + S-glutathionyl-ethacrynic-acid [extracellular space] + Bicarbonate [extracellular space]. Resistance-Nodulation-Cell Division (RND) TCDB:2.A.60.1.14, no gene assigned.
- Tauroursodeoxycholate [extracellular space] + S-glutathionyl-2-4-dinitrobenzene [cytosol] + Bicarbonate [cytosol] ⇌ Tauroursodeoxycholate [cytosol] + S-glutathionyl-2-4-dinitrobenzene [extracellular space] + Bicarbonate [extracellular space]. Resistance-Nodulation-Cell Division (RND) TCDB:2.A.60.1.14, no gene assigned.
- Tauroursodeoxycholate [extracellular space] + Reduced glutathione [cytosol] + Bicarbonate [cytosol] ⇌ Tauroursodeoxycholate [cytosol] + Reduced glutathione [extracellular space] + Bicarbonate [extracellular space]. Resistance-Nodulation-Cell Division (RND) TCDB:2.A.60.1.14, no gene assigned.
- Tauroursodeoxycholate [extracellular space] + Glutathionyl-leuc4 [cytosol] + Bicarbonate [cytosol] ⇌ Tauroursodeoxycholate [cytosol] + Glutathionyl-leuc4 [extracellular space] + Bicarbonate [extracellular space]. Resistance-Nodulation-Cell Division (RND) TCDB:2.A.60.1.14, no gene assigned.
- Glycoursodeoxycholate [extracellular space] + Glutathionyl-leuc4 [cytosol] + Bicarbonate [cytosol] ⇌ Glycoursodeoxycholate [cytosol] + Glutathionyl-leuc4 [extracellular space] + Bicarbonate [extracellular space]. Resistance-Nodulation-Cell Division (RND) TCDB:2.A.60.1.14, no gene assigned.
- Glycoursodeoxycholate [extracellular space] + Reduced glutathione [cytosol] + Bicarbonate [cytosol] ⇌ Glycoursodeoxycholate [cytosol] + Reduced glutathione [extracellular space] + Bicarbonate [extracellular space]. Resistance-Nodulation-Cell Division (RND) TCDB:2.A.60.1.14, no gene assigned.
- Glycoursodeoxycholate [extracellular space] + S-glutathionyl-2-4-dinitrobenzene [cytosol] + Bicarbonate [cytosol] ⇌ Glycoursodeoxycholate [cytosol] + S-glutathionyl-2-4-dinitrobenzene [extracellular space] + Bicarbonate [extracellular space]. Resistance-Nodulation-Cell Division (RND) TCDB:2.A.60.1.14, no gene assigned.
- Glycoursodeoxycholate [extracellular space] + S-glutathionyl-ethacrynic-acid [cytosol] + Bicarbonate [cytosol] ⇌ Glycoursodeoxycholate [cytosol] + S-glutathionyl-ethacrynic-acid [extracellular space] + Bicarbonate [extracellular space]. Resistance-Nodulation-Cell Division (RND) TCDB:2.A.60.1.14, no gene assigned.
- Sulfoglycolithocholate(2-) [extracellular space] + S-glutathionyl-ethacrynic-acid [cytosol] + Bicarbonate [cytosol] ⇌ Sulfoglycolithocholate(2-) [cytosol] + S-glutathionyl-ethacrynic-acid [extracellular space] + Bicarbonate [extracellular space]. Resistance-Nodulation-Cell Division (RND) TCDB:2.A.60.1.14, no gene assigned.
- Sulfoglycolithocholate(2-) [extracellular space] + Reduced glutathione [cytosol] + Bicarbonate [cytosol] ⇌ Sulfoglycolithocholate(2-) [cytosol] + Reduced glutathione [extracellular space] + Bicarbonate [extracellular space]. Resistance-Nodulation-Cell Division (RND) TCDB:2.A.60.1.14, no gene assigned.
- Sulfoglycolithocholate(2-) [extracellular space] + Glutathionyl-leuc4 [cytosol] + Bicarbonate [cytosol] ⇌ Sulfoglycolithocholate(2-) [cytosol] + Glutathionyl-leuc4 [extracellular space] + Bicarbonate [extracellular space]. Resistance-Nodulation-Cell Division (RND) TCDB:2.A.60.1.14, no gene assigned.
- Sulfoglycolithocholate(2-) [extracellular space] + S-glutathionyl-2-4-dinitrobenzene [cytosol] + Bicarbonate [cytosol] ⇌ Sulfoglycolithocholate(2-) [cytosol] + S-glutathionyl-2-4-dinitrobenzene [extracellular space] + Bicarbonate [extracellular space]. Resistance-Nodulation-Cell Division (RND) TCDB:2.A.60.1.14, no gene assigned.
- 2-[(4R)-4-[(1S,2S,5R,7R,10R,11S,14R,15R)-2,15-dimethyl-5-(sulfonatooxy)tetracyclo[8.7.0.0^{2,7}.0^{11,15}]heptadecan-14-yl]pentanamido]ethane-1-sulfonate [extracellular space] + S-glutathionyl-2-4-dinitrobenzene [cytosol] + Bicarbonate [cytosol] ⇌ 2-[(4R)-4-[(1S,2S,5R,7R,10R,11S,14R,15R)-2,15-dimethyl-5-(sulfonatooxy)tetracyclo[8.7.0.0^{2,7}.0^{11,15}]heptadecan-14-yl]pentanamido]ethane-1-sulfonate [cytosol] + S-glutathionyl-2-4-dinitrobenzene [extracellular space] + Bicarbonate [extracellular space]. Resistance-Nodulation-Cell Division (RND) TCDB:2.A.60.1.14, no gene assigned.
- 2-[(4R)-4-[(1S,2S,5R,7R,10R,11S,14R,15R)-2,15-dimethyl-5-(sulfonatooxy)tetracyclo[8.7.0.0^{2,7}.0^{11,15}]heptadecan-14-yl]pentanamido]ethane-1-sulfonate [extracellular space] + Reduced glutathione [cytosol] + Bicarbonate [cytosol] ⇌ 2-[(4R)-4-[(1S,2S,5R,7R,10R,11S,14R,15R)-2,15-dimethyl-5-(sulfonatooxy)tetracyclo[8.7.0.0^{2,7}.0^{11,15}]heptadecan-14-yl]pentanamido]ethane-1-sulfonate [cytosol] + Reduced glutathione [extracellular space] + Bicarbonate [extracellular space]. Resistance-Nodulation-Cell Division (RND) TCDB:2.A.60.1.14, no gene assigned.
- 2-[(4R)-4-[(1S,2S,5R,7R,10R,11S,14R,15R)-2,15-dimethyl-5-(sulfonatooxy)tetracyclo[8.7.0.0^{2,7}.0^{11,15}]heptadecan-14-yl]pentanamido]ethane-1-sulfonate [extracellular space] + Glutathionyl-leuc4 [cytosol] + Bicarbonate [cytosol] ⇌ 2-[(4R)-4-[(1S,2S,5R,7R,10R,11S,14R,15R)-2,15-dimethyl-5-(sulfonatooxy)tetracyclo[8.7.0.0^{2,7}.0^{11,15}]heptadecan-14-yl]pentanamido]ethane-1-sulfonate [cytosol] + Glutathionyl-leuc4 [extracellular space] + Bicarbonate [extracellular space]. Resistance-Nodulation-Cell Division (RND) TCDB:2.A.60.1.14, no gene assigned.
- 2-[(4R)-4-[(1S,2S,5R,7R,10R,11S,14R,15R)-2,15-dimethyl-5-(sulfonatooxy)tetracyclo[8.7.0.0^{2,7}.0^{11,15}]heptadecan-14-yl]pentanamido]ethane-1-sulfonate [extracellular space] + S-glutathionyl-ethacrynic-acid [cytosol] + Bicarbonate [cytosol] ⇌ 2-[(4R)-4-[(1S,2S,5R,7R,10R,11S,14R,15R)-2,15-dimethyl-5-(sulfonatooxy)tetracyclo[8.7.0.0^{2,7}.0^{11,15}]heptadecan-14-yl]pentanamido]ethane-1-sulfonate [cytosol] + S-glutathionyl-ethacrynic-acid [extracellular space] + Bicarbonate [extracellular space]. Resistance-Nodulation-Cell Division (RND) TCDB:2.A.60.1.14, no gene assigned.
- S-glutathionyl-ethacrynic-acid [cytosol] + Sulfochenodeoxycholate [extracellular space] + Bicarbonate [cytosol] ⇌ S-glutathionyl-ethacrynic-acid [extracellular space] + Sulfochenodeoxycholate [cytosol] + Bicarbonate [extracellular space]. Resistance-Nodulation-Cell Division (RND) TCDB:2.A.60.1.14, no gene assigned.
- S-glutathionyl-ethacrynic-acid [cytosol] + Bicarbonate [cytosol] + L-Thyroxine [extracellular space] ⇌ S-glutathionyl-ethacrynic-acid [extracellular space] + Bicarbonate [extracellular space] + L-Thyroxine [cytosol]. Resistance-Nodulation-Cell Division (RND) TCDB:2.A.60.1.14, no gene assigned.
- Reverse-triiodthyronine [extracellular space] + S-glutathionyl-ethacrynic-acid [cytosol] + Bicarbonate [cytosol] ⇌ Reverse-triiodthyronine [cytosol] + S-glutathionyl-ethacrynic-acid [extracellular space] + Bicarbonate [extracellular space]. Resistance-Nodulation-Cell Division (RND) TCDB:2.A.60.1.14, no gene assigned.
- Reverse-triiodthyronine [extracellular space] + Reduced glutathione [cytosol] + Bicarbonate [cytosol] ⇌ Reverse-triiodthyronine [cytosol] + Reduced glutathione [extracellular space] + Bicarbonate [extracellular space]. Resistance-Nodulation-Cell Division (RND) TCDB:2.A.60.1.14, no gene assigned.
- Reverse-triiodthyronine [extracellular space] + S-glutathionyl-2-4-dinitrobenzene [cytosol] + Bicarbonate [cytosol] ⇌ Reverse-triiodthyronine [cytosol] + S-glutathionyl-2-4-dinitrobenzene [extracellular space] + Bicarbonate [extracellular space]. Resistance-Nodulation-Cell Division (RND) TCDB:2.A.60.1.14, no gene assigned.
- Reverse-triiodthyronine [extracellular space] + Glutathionyl-leuc4 [cytosol] + Bicarbonate [cytosol] ⇌ Reverse-triiodthyronine [cytosol] + Glutathionyl-leuc4 [extracellular space] + Bicarbonate [extracellular space]. Resistance-Nodulation-Cell Division (RND) TCDB:2.A.60.1.14, no gene assigned.
- Reverse-triiodthyronine [extracellular space] ⇌ Reverse-triiodthyronine [cytosol]. Organic anion transporter 5 Utilized transport, no gene assigned.
- Glutathionyl-leuc4 [cytosol] + Bicarbonate [cytosol] + Leukotriene C4 ER [extracellular space] ⇌ Glutathionyl-leuc4 [extracellular space] + Bicarbonate [extracellular space] + Leukotriene C4 ER [cytosol]. Resistance-Nodulation-Cell Division (RND) TCDB:2.A.60.1.5, no gene assigned.
- Glutathionyl-leuc4 [cytosol] + Estrone 3-sulfate [extracellular space] + Bicarbonate [cytosol] ⇌ Glutathionyl-leuc4 [extracellular space] + Estrone 3-sulfate [cytosol] + Bicarbonate [extracellular space]. Resistance-Nodulation-Cell Division (RND) TCDB:2.A.60.1.5, no gene assigned.
- Glutathionyl-leuc4 [cytosol] + Bilirubin beta-diglucuronide [extracellular space] + Bicarbonate [cytosol] ⇌ Glutathionyl-leuc4 [extracellular space] + Bilirubin beta-diglucuronide [cytosol] + Bicarbonate [extracellular space]. Resistance-Nodulation-Cell Division (RND) TCDB:2.A.60.1.5, no gene assigned.
- Glutathionyl-leuc4 [cytosol] + Bicarbonate [cytosol] + Leukotriene D4 ER [extracellular space] ⇌ Glutathionyl-leuc4 [extracellular space] + Bicarbonate [extracellular space] + Leukotriene D4 ER [cytosol]. Resistance-Nodulation-Cell Division (RND) TCDB:2.A.60.1.5, no gene assigned.
- Glutathionyl-leuc4 [cytosol] + Bicarbonate [cytosol] + W-hydroxyl arachidonic acid [extracellular space] ⇌ Glutathionyl-leuc4 [extracellular space] + Bicarbonate [extracellular space] + W-hydroxyl arachidonic acid [cytosol]. Resistance-Nodulation-Cell Division (RND) TCDB:2.A.60.1.5, no gene assigned.
- Glutathionyl-leuc4 [cytosol] + Bicarbonate [cytosol] + Leukotriene B4(1-) [extracellular space] ⇌ Glutathionyl-leuc4 [extracellular space] + Bicarbonate [extracellular space] + Leukotriene B4(1-) [cytosol]. Resistance-Nodulation-Cell Division (RND) TCDB:2.A.60.1.5, no gene assigned.
- Glutathionyl-leuc4 [cytosol] + Bicarbonate [cytosol] + Leukotriene E4 cytosol [extracellular space] ⇌ Glutathionyl-leuc4 [extracellular space] + Bicarbonate [extracellular space] + Leukotriene E4 cytosol [cytosol]. Resistance-Nodulation-Cell Division (RND) TCDB:2.A.60.1.5, no gene assigned.
- Glutathionyl-leuc4 [cytosol] + Bicarbonate [cytosol] + Leukotriene F4 cytosol [extracellular space] ⇌ Glutathionyl-leuc4 [extracellular space] + Bicarbonate [extracellular space] + Leukotriene F4 cytosol [cytosol]. Resistance-Nodulation-Cell Division (RND) TCDB:2.A.60.1.5, no gene assigned.
- Glutathionyl-leuc4 [cytosol] + Prostaglandin-b1 [extracellular space] + Bicarbonate [cytosol] ⇌ Glutathionyl-leuc4 [extracellular space] + Prostaglandin-b1 [cytosol] + Bicarbonate [extracellular space]. Resistance-Nodulation-Cell Division (RND) TCDB:2.A.60.1.5, no gene assigned.
- Glutathionyl-leuc4 [cytosol] + Prostaglandin-c2 [extracellular space] + Bicarbonate [cytosol] ⇌ Glutathionyl-leuc4 [extracellular space] + Prostaglandin-c2 [cytosol] + Bicarbonate [extracellular space]. Resistance-Nodulation-Cell Division (RND) TCDB:2.A.60.1.5, no gene assigned.
- Glutathionyl-leuc4 [cytosol] + Prostaglandin-d3 [extracellular space] + Bicarbonate [cytosol] ⇌ Glutathionyl-leuc4 [extracellular space] + Prostaglandin-d3 [cytosol] + Bicarbonate [extracellular space]. Resistance-Nodulation-Cell Division (RND) TCDB:2.A.60.1.5, no gene assigned.
- Glutathionyl-leuc4 [cytosol] + Bicarbonate [cytosol] + Prostaglandin E1 [extracellular space] ⇌ Glutathionyl-leuc4 [extracellular space] + Bicarbonate [extracellular space] + Prostaglandin E1 [cytosol]. Resistance-Nodulation-Cell Division (RND) TCDB:2.A.60.1.5, no gene assigned.
- Glutathionyl-leuc4 [cytosol] + Prostaglandin-f2beta [extracellular space] + Bicarbonate [cytosol] ⇌ Glutathionyl-leuc4 [extracellular space] + Prostaglandin-f2beta [cytosol] + Bicarbonate [extracellular space]. Resistance-Nodulation-Cell Division (RND) TCDB:2.A.60.1.5, no gene assigned.
- Glutathionyl-leuc4 [cytosol] + Bicarbonate [cytosol] + Prostaglandin H2 [extracellular space] ⇌ Glutathionyl-leuc4 [extracellular space] + Bicarbonate [extracellular space] + Prostaglandin H2 [cytosol]. Resistance-Nodulation-Cell Division (RND) TCDB:2.A.60.1.5, no gene assigned.
- Glutathionyl-leuc4 [extracellular space] + Bicarbonate [extracellular space] + Histamine extracellular [cytosol] ⇌ Glutathionyl-leuc4 [cytosol] + Bicarbonate [cytosol] + Histamine extracellular [extracellular space]. Resistance-Nodulation-Cell Division (RND) TCDB:2.A.60.1.14, no gene assigned.
- Glutathionyl-leuc4 [extracellular space] + Acetylcholine [cytosol] + Bicarbonate [extracellular space] ⇌ Glutathionyl-leuc4 [cytosol] + Acetylcholine [extracellular space] + Bicarbonate [cytosol]. Resistance-Nodulation-Cell Division (RND) TCDB:2.A.60.1.14, no gene assigned.
- Glutathionyl-leuc4 [cytosol] + ATP [cytosol] + H2O [cytosol] → Glutathionyl-leuc4 [extracellular space] + ADP [cytosol] + H+ [cytosol] + Phosphate [cytosol]. ATP-Binding Cassette (ABC) Tcdb:3.A.1.208.15, no gene assigned.
- Chenodeoxycholate [extracellular space] + Glutathionyl-leuc4 [cytosol] + Bicarbonate [cytosol] ⇌ Chenodeoxycholate [cytosol] + Glutathionyl-leuc4 [extracellular space] + Bicarbonate [extracellular space]. Resistance-Nodulation-Cell Division (RND) TCDB:2.A.60.1.14, no gene assigned.
- Chenodeoxycholate [cytosol] + ATP [cytosol] + H2O [cytosol] → Chenodeoxycholate [extracellular space] + ADP [cytosol] + H+ [cytosol] + Phosphate [cytosol]. ATP-binding Cassette (ABC) TCDB:3.A.1.208.2, no gene assigned.
- Chenodeoxycholate [extracellular space] + 2 Sodium [extracellular space] → Chenodeoxycholate [cytosol] + 2 Sodium [cytosol]. Glycoside-Pentoside-Hexuronide (GPH):Cation Symporter TCDB:2.A.28.1.1, no gene assigned.
- Chenodeoxycholate [extracellular space] + S-glutathionyl-2-4-dinitrobenzene [cytosol] + Bicarbonate [cytosol] ⇌ Chenodeoxycholate [cytosol] + S-glutathionyl-2-4-dinitrobenzene [extracellular space] + Bicarbonate [extracellular space]. Resistance-Nodulation-Cell Division (RND) TCDB:2.A.60.1.14, no gene assigned.
- S-glutathionyl-2-4-dinitrobenzene [cytosol] + Sulfochenodeoxycholate [extracellular space] + Bicarbonate [cytosol] ⇌ S-glutathionyl-2-4-dinitrobenzene [extracellular space] + Sulfochenodeoxycholate [cytosol] + Bicarbonate [extracellular space]. Resistance-Nodulation-Cell Division (RND) TCDB:2.A.60.1.14, no gene assigned.
- S-glutathionyl-2-4-dinitrobenzene [cytosol] + Bicarbonate [cytosol] + L-Thyroxine [extracellular space] ⇌ S-glutathionyl-2-4-dinitrobenzene [extracellular space] + Bicarbonate [extracellular space] + L-Thyroxine [cytosol]. Resistance-Nodulation-Cell Division (RND) TCDB:2.A.60.1.14, no gene assigned.
- S-glutathionyl-2-4-dinitrobenzene [cytosol] + Arachidonic acid [extracellular space] + Bicarbonate [cytosol] ⇌ S-glutathionyl-2-4-dinitrobenzene [extracellular space] + Arachidonic acid [cytosol] + Bicarbonate [extracellular space]. Resistance-Nodulation-Cell Division (RND) TCDB:2.A.60.1.5, no gene assigned.
- S-glutathionyl-2-4-dinitrobenzene [cytosol] + Estrone 3-sulfate [extracellular space] + Bicarbonate [cytosol] ⇌ S-glutathionyl-2-4-dinitrobenzene [extracellular space] + Estrone 3-sulfate [cytosol] + Bicarbonate [extracellular space]. Resistance-Nodulation-Cell Division (RND) TCDB:2.A.60.1.5, no gene assigned.
- Thromboxane-b2 [extracellular space] + S-glutathionyl-2-4-dinitrobenzene [cytosol] + Bicarbonate [cytosol] ⇌ Thromboxane-b2 [cytosol] + S-glutathionyl-2-4-dinitrobenzene [extracellular space] + Bicarbonate [extracellular space]. Resistance-Nodulation-Cell Division (RND) TCDB:2.A.60.1.5, no gene assigned.
- Thromboxane-b2 [extracellular space] + Reduced glutathione [cytosol] + Bicarbonate [cytosol] ⇌ Thromboxane-b2 [cytosol] + Reduced glutathione [extracellular space] + Bicarbonate [extracellular space]. Resistance-Nodulation-Cell Division (RND) TCDB:2.A.60.1.5, no gene assigned.
- Thromboxane-b2 [extracellular space] + Glutathionyl-leuc4 [cytosol] + Bicarbonate [cytosol] ⇌ Thromboxane-b2 [cytosol] + Glutathionyl-leuc4 [extracellular space] + Bicarbonate [extracellular space]. Resistance-Nodulation-Cell Division (RND) TCDB:2.A.60.1.5, no gene assigned.
- Thromboxane-b2 [extracellular space] + S-glutathionyl-ethacrynic-acid [cytosol] + Bicarbonate [cytosol] ⇌ Thromboxane-b2 [cytosol] + S-glutathionyl-ethacrynic-acid [extracellular space] + Bicarbonate [extracellular space]. Resistance-Nodulation-Cell Division (RND) TCDB:2.A.60.1.5, no gene assigned.
- Thromboxane-b2 [extracellular space] ⇌ Thromboxane-b2 [cytosol]. Organic anion transporter 5 Utilized transport, no gene assigned.
- S-glutathionyl-ethacrynic-acid [cytosol] + Bicarbonate [cytosol] + Prostaglandin E2 [extracellular space] ⇌ S-glutathionyl-ethacrynic-acid [extracellular space] + Bicarbonate [extracellular space] + Prostaglandin E2 [cytosol]. Resistance-Nodulation-Cell Division (RND) TCDB:2.A.60.1.14, no gene assigned.
- S-glutathionyl-ethacrynic-acid [cytosol] + Estrone 3-sulfate [extracellular space] + Bicarbonate [cytosol] ⇌ S-glutathionyl-ethacrynic-acid [extracellular space] + Estrone 3-sulfate [cytosol] + Bicarbonate [extracellular space]. Resistance-Nodulation-Cell Division (RND) TCDB:2.A.60.1.5, no gene assigned.
- S-glutathionyl-ethacrynic-acid [cytosol] + Dehydroepiandrosterone sulfate [extracellular space] + Bicarbonate [cytosol] ⇌ S-glutathionyl-ethacrynic-acid [extracellular space] + Dehydroepiandrosterone sulfate [cytosol] + Bicarbonate [extracellular space]. Resistance-Nodulation-Cell Division (RND) TCDB:2.A.60.1.5, no gene assigned.
- S-glutathionyl-ethacrynic-acid [cytosol] + Bilirubin beta-diglucuronide [extracellular space] + Bicarbonate [cytosol] ⇌ S-glutathionyl-ethacrynic-acid [extracellular space] + Bilirubin beta-diglucuronide [cytosol] + Bicarbonate [extracellular space]. Resistance-Nodulation-Cell Division (RND) TCDB:2.A.60.1.5, no gene assigned.
- S-glutathionyl-ethacrynic-acid [cytosol] + Bicarbonate [cytosol] + W-hydroxyl arachidonic acid [extracellular space] ⇌ S-glutathionyl-ethacrynic-acid [extracellular space] + Bicarbonate [extracellular space] + W-hydroxyl arachidonic acid [cytosol]. Resistance-Nodulation-Cell Division (RND) TCDB:2.A.60.1.5, no gene assigned.
- S-glutathionyl-ethacrynic-acid [cytosol] + Bicarbonate [cytosol] + Leukotriene F4 cytosol [extracellular space] ⇌ S-glutathionyl-ethacrynic-acid [extracellular space] + Bicarbonate [extracellular space] + Leukotriene F4 cytosol [cytosol]. Resistance-Nodulation-Cell Division (RND) TCDB:2.A.60.1.5, no gene assigned.
- S-glutathionyl-ethacrynic-acid [cytosol] + Prostaglandin A1(1-) [extracellular space] + Bicarbonate [cytosol] ⇌ S-glutathionyl-ethacrynic-acid [extracellular space] + Prostaglandin A1(1-) [cytosol] + Bicarbonate [extracellular space]. Resistance-Nodulation-Cell Division (RND) TCDB:2.A.60.1.5, no gene assigned.
- S-glutathionyl-ethacrynic-acid [cytosol] + Prostaglandin-b1 [extracellular space] + Bicarbonate [cytosol] ⇌ S-glutathionyl-ethacrynic-acid [extracellular space] + Prostaglandin-b1 [cytosol] + Bicarbonate [extracellular space]. Resistance-Nodulation-Cell Division (RND) TCDB:2.A.60.1.5, no gene assigned.
- S-glutathionyl-ethacrynic-acid [cytosol] + Bicarbonate [cytosol] + Prostaglandin D2 [extracellular space] ⇌ S-glutathionyl-ethacrynic-acid [extracellular space] + Bicarbonate [extracellular space] + Prostaglandin D2 [cytosol]. Resistance-Nodulation-Cell Division (RND) TCDB:2.A.60.1.5, no gene assigned.
- S-glutathionyl-ethacrynic-acid [cytosol] + Prostaglandin-d3 [extracellular space] + Bicarbonate [cytosol] ⇌ S-glutathionyl-ethacrynic-acid [extracellular space] + Prostaglandin-d3 [cytosol] + Bicarbonate [extracellular space]. Resistance-Nodulation-Cell Division (RND) TCDB:2.A.60.1.5, no gene assigned.

Subsystem: Transport, extracellular